filtered-Reactions.tbl (DriesClose/Validation-PaRMMoSaHN): glycogen degradation II
Organism: an organism or community that the file does not name
15 reactions and 8 genes.

1. D-Ribose 1,5-phosphomutase, EC 5.4.2.7, 2.7.5.6
   Ribose 1-phosphate <=> ribose-5-phosphate  (cytosol)
   Genes: EGBHEG_16090 or EGBHEG_23970

2. ATP:beta-D-glucose 6-phosphotransferase, EC 2.7.1.1, 2.7.1.2
   beta-D-Glucose + ATP => H+ + ADP + beta-D-Glucose 6-phosphate  (cytosol)
   Genes: EGBHEG_06615

3. alpha-D-glucose 1,6-phosphomutase, EC 5.4.2.2, 2.7.5.1
   Glucose-1-phosphate <=> beta-D-Glucose 6-phosphate  (cytosol)
   Genes: EGBHEG_23970

4. alpha-D-Hexose 1-phosphate 1,6-phosphomutase, EC 5.4.2.2, 2.7.5.1
   alpha-D-Hexose 1-phosphate <=> alpha-D-Hexose 6-phosphate  (cytosol)
   Genes: EGBHEG_23970

5. 1,4-alpha-D-Glucan:orthophosphate alpha-D-glucosyltransferase, EC 2.4.1.1
   Phosphate + Starch => Glucose-1-phosphate + Amylose  (cytosol)
   Genes: EGBHEG_17875 or EGBHEG_22350 or EGBHEG_23735

6. alpha-D-Glucose 1-phosphate 1,6-phosphomutase, EC 5.4.2.2, 2.7.5.1
   Glucose-1-phosphate <=> D-glucose-6-phosphate  (cytosol)
   Genes: EGBHEG_23970

7. glycogen phosphorylase, EC 2.4.1.1
   Phosphate + branching glycogen <=> Glucose-1-phosphate + glycogen(n-1)branch  (cytosol)
   Genes: EGBHEG_17875 or EGBHEG_22350 or EGBHEG_23735

8. Amylomaltase (maltotriose), EC 2.4.1.25, 2.4.1.3
   Maltose + Amylotriose <=> D-Glucose + Maltotetraose  (cytosol)
   Genes: EGBHEG_17870 or EGBHEG_23735 or EGBHEG_23905

9. ATP:D-glucose 6-phosphotransferase, EC 2.7.1.1, 2.7.1.2
   ATP + D-Glucose => H+ + ADP + D-glucose-6-phosphate  (cytosol)
   Genes: EGBHEG_06615

10. Amylomaltase (maltotetraose), EC 2.4.1.25, 2.4.1.3
   Maltose + Maltotetraose <=> D-Glucose + Maltopentaose  (cytosol)
   Genes: EGBHEG_17870 or EGBHEG_23735 or EGBHEG_23905

11. Amylomaltase (maltopentaose), EC 2.4.1.25, 2.4.1.3
   Maltose + Maltopentaose <=> D-Glucose + Maltohexaose  (cytosol)
   Genes: EGBHEG_17870 or EGBHEG_23735 or EGBHEG_23905

12. Amylomaltase (maltohexaose), EC 2.4.1.25, 2.4.1.3
   Maltose + Maltohexaose <=> D-Glucose + Maltoheptaose  (cytosol)
   Genes: EGBHEG_17870 or EGBHEG_23735 or EGBHEG_23905

13. D-Ribose 1,5-phosphomutase, EC 5.4.2.7, 2.7.5.6
   Ribose 1-phosphate <=> alpha-D-Ribose 5-phosphate  (cytosol)
   Genes: EGBHEG_16090 or EGBHEG_23970

14. ATP:alpha-D-glucose 6-phosphotransferase, EC 2.7.1.1, 2.7.1.2
   ATP + ALPHA-D-GLUCOSE => H+ + ADP + 6-O-phosphonato-alpha-D-glucopyranose  (cytosol)
   Genes: EGBHEG_06615

15. R06185, EC 2.4.1.1
   Phosphate + Dextrin => Glucose-1-phosphate + Amylose  (cytosol)
   Genes: EGBHEG_17875 or EGBHEG_22350 or EGBHEG_23735

Genes: EGBHEG_06615, EGBHEG_23970, EGBHEG_16090, EGBHEG_17875, EGBHEG_22350, EGBHEG_23735, EGBHEG_17870, EGBHEG_23905